AGORA2 Staphylococcus aureus M0280: Folate metabolism
Organism: Staphylococcus aureus M0280
24 reactions and 18 genes.

1. 4-amino-4-deoxychorismate synthase, EC 2.6.1.85
   chorismate + L-glutamine => 4-amino-4-deoxychorismate + L-glutamate  (cytosol)
   Genes: 1158520.3.2620_21.peg or 1158520.3.2621_22.peg

2. 4-aminobenzoate synthase, EC 4.1.3.38
   4-amino-4-deoxychorismate => 4-Aminobenzoate + H+ + Pyruvate  (cytosol)
   Genes: 1158520.3.2621_22.peg or 1158520.3.2622.peg

3. dihydropteroate synthase, EC 2.5.1.15
   2-Amino-4-hydroxy-6-hydroxymethyl-7,8-dihydropteridine + 4-Aminobenzoate => Dihydropteroate + H2O  (cytosol)
   Genes: UGO_RS16300

4. dihydrofolate synthase, EC 6.3.2.12
   ATP + Dihydropteroate + L-glutamate => ADP + 7,8-Dihydrofolate + H+ + phosphate  (cytosol)
   Genes: 1158520.3.887_11_19.peg

5. dihydrofolate reductase, EC 1.5.1.3
   7,8-Dihydrofolate + NADP+ <=> Folate + NADPH  (cytosol)
   Genes: UGO_RS07080

6. Dihydrofolate Reductase, EC 1.5.1.3
   7,8-Dihydrofolate + H+ + NADPH <=> NADP+ + 5,6,7,8-Tetrahydrofolate  (cytosol)
   Genes: 1158520.3.589_12.peg

7. TetrahydrofolateL-glutamate gamma-ligase (ADP-forming), EC 6.3.2.17
   ATP + L-glutamate + 5,6,7,8-Tetrahydrofolate => ADP + H+ + phosphate + Tetrahydrofolyl-[Glu](2)  (cytosol)
   Genes: 1158520.3.887_11_19.peg

8. Formate-Tetrahydrofolate Ligase, EC 6.3.2.17
   ATP + Formate + 5,6,7,8-Tetrahydrofolate => 10-Formyltetrahydrofolate + ADP + phosphate  (cytosol)
   Genes: UGO_RS08865

9. Folylpolyglutamate Synthetase (10Fthf), EC 6.3.2.17
   10-Formyltetrahydrofolate + ATP + 4 L-glutamate => 10-formyltetrahydrofolate-[Glu](5) + ADP + 3 H2O + H+ + phosphate  (cytosol)
   Genes: UGO_RS08530 and UGO_RS08530

10. Methenyltetrahydrofolate Cyclohydrolase, EC 3.5.4.9
   H2O + 5,10-Methenyltetrahydrofolate <=> 10-Formyltetrahydrofolate + H+  (cytosol)
   Genes: UGO_RS08865 or (UGO_RS05090 and UGO_RS05090)

11. dihydropteroate synthase, EC 2.5.1.15
   2-Amino-4-hydroxy-6-hydroxymethyl-7,8-dihydropteridine diphosphate + 4-Aminobenzoate => Dihydropteroate + Diphosphate  (cytosol)
   Genes: 1158520.3.2420.peg

12. alkaline phosphatase (Dihydroneopterin), EC 3.1.3.1
   7,8-dihydroneopterin 3-triphosphate(4-) + 3 H2O => Dihydroneopterin + 2 H+ + 3 phosphate  (cytosol)
   Genes: UGO_RS13520

13. dihydroneopterin aldolase, EC 4.1.2.25
   Dihydroneopterin => 2-Amino-4-hydroxy-6-hydroxymethyl-7,8-dihydropteridine + glycolaldehyde  (cytosol)
   Genes: 1158520.3.2421_7.peg

14. 2-amino-4-hydroxy-6-hydroxymethyldihydropteridine diphosphokinase, EC 2.7.6.3
   2-Amino-4-hydroxy-6-hydroxymethyl-7,8-dihydropteridine + ATP => 2-Amino-4-hydroxy-6-hydroxymethyl-7,8-dihydropteridine diphosphate + AMP + H+  (cytosol)
   Genes: 1158520.3.2422.peg

15. Meso-diaminopimelate D-dehydrogenase, EC 1.4.1.16
   meso-2,6-Diaminoheptanedioate + H2O + NADP+ <=> H+ + L-2-Amino-6-oxopimelate + NADPH + Ammonium  (cytosol)
   Genes: 1158520.3.564.peg

16. Dihydroneopterin triphosphate pyrophosphatase, EC 3.6.1.-
   7,8-dihydroneopterin 3-triphosphate(4-) + H2O => Dihydroneopterin monophosphate + H+ + Diphosphate  (cytosol)

17. Dihydroneopterin monophosphate dephosphorylase, EC 3.6.1.-
   Dihydroneopterin monophosphate + H2O => Dihydroneopterin + phosphate  (cytosol)

18. 5-Formethyltetrahydrofolate Cyclo-Ligase, EC 6.3.3.2
   5-formyltetrahydrofolate(2-) + ATP => ADP + 5,10-Methenyltetrahydrofolate + phosphate  (cytosol)
   Genes: UGO_RS07985

19. Methylenetetrahydrofolate Dehydrogenase (NADP), EC 1.5.1.5
   5,10-Methylenetetrahydrofolate + NADP+ <=> 5,10-Methenyltetrahydrofolate + NADPH  (cytosol)
   Genes: UGO_RS05090 and UGO_RS05090

20. methylenetetrahydrofolate reductase NADPH2, EC 1.5.1.20
   5-Methyltetrahydrofolate + NADP+ <=> 2 H+ + 5,10-Methylenetetrahydrofolate + NADPH  (cytosol)
   Genes: UGO_RS15645

21. GTP 7, 8-8, 9-Dihydrolase, EC 3.5.4.16
   GTP + H2O => Formamidopyrimidine nucleoside triphosphate  (cytosol)
   Genes: UGO_RS16620

22. Formamidopyrimidine Nucleoside Triphosphate 7, 8-8, 9-Dihydrolase, EC 3.5.4.16
   Formamidopyrimidine nucleoside triphosphate + H2O => 2,5-Diaminopyrimidine nucleoside triphosphate + Formate + H+  (cytosol)
   Genes: UGO_RS16620

23. GTP 7, 8-8, 9-Dihydrolase, EC 3.5.4.16
   2,5-Diaminopyrimidine nucleoside triphosphate => 2,5-Diamino-6-(5-triphosphoryl-3,4-trihydroxy-2-oxopentyl)- amino-4-oxopyrimidine  (cytosol)
   Genes: UGO_RS16620

24. 2-Amino-4-Hydroxy-6- (Erythro-1, 2, 3-Trihydroxypropyl) Dihydropteridine Triphosphate 7, 8-8, 9-Dihydrolase, EC 3.5.4.16
   7,8-dihydroneopterin 3-triphosphate(4-) + H2O => 2,5-Diamino-6-(5-triphosphoryl-3,4-trihydroxy-2-oxopentyl)- amino-4-oxopyrimidine  (cytosol)
   Genes: UGO_RS16620

Genes: 1158520.3.2621_22.peg, 1158520.3.2622.peg, 1158520.3.2620_21.peg, UGO_RS13520, 1158520.3.564.peg, UGO_RS07080, 1158520.3.589_12.peg, 1158520.3.887_11_19.peg, 1158520.3.2421_7.peg, UGO_RS16300, 1158520.3.2420.peg, UGO_RS08530, UGO_RS07985, UGO_RS08865, 1158520.3.2422.peg, UGO_RS15645, UGO_RS05090, UGO_RS16620